AGORA2 Staphylococcus aureus A5948: Glycine, serine, alanine, and threonine metabolism
Organism: Staphylococcus aureus A5948
22 reactions and 23 genes.

1. aspartate kinase, irreversible (ASPKi)
   L-aspartate + ATP → 4-Phospho-L-aspartate + ADP  (cytosol)
   Genes: 553567.3.1217.peg or 553567.3.1710.peg

2. aspartate-semialdehyde dehydrogenase (ASAD), EC 1.2.1.11
   L-Aspartate 4-semialdehyde + NADP+ + phosphate ⇌ 4-Phospho-L-aspartate + H+ + NADPH  (cytosol)
   Genes: 553567.3.1709_2.peg

3. choline dehydrogenase (CHOLD), EC 1.1.1.-, 1.1.1.1
   Choline + NAD+ → betaine aldehyde + H+ + NADH  (cytosol)
   Genes: SAGG_RS11510

4. betaine-aldehyde dehydrogenase (BETALDHx), EC 1.2.1.8
   betaine aldehyde + H2O + NAD+ → glycine betaine + 2 H+ + NADH  (cytosol)
   Genes: SAGG_RS11515

5. betaine-aldehyde dehydrogenase (BETALDHy), EC 1.2.1.8
   betaine aldehyde + H2O + NADP+ → glycine betaine + 2 H+ + NADPH  (cytosol)
   Genes: SAGG_RS11515

6. glycerate dehydrogenase (GLYD), EC 1.1.1.29
   H+ + 3-hydroxypyruvate + NADH ⇌ D-glycerate + NAD+  (cytosol)
   Genes: SAGG_RS07375 or SAGG_RS14275

7. Glycerate dehydrogenase (NADP) (GLYDy), EC 1.1.1.79, 1.1.1.81
   H+ + 3-hydroxypyruvate + NADPH ⇌ D-glycerate + NADP+  (cytosol)
   Genes: SAGG_RS14275 or SAGG_RS07375

8. homoserine dehydrogenase (NADH) (HSDx), EC 1.1.1.3
   L-homoserine + NAD+ ⇌ L-Aspartate 4-semialdehyde + H+ + NADH  (cytosol)
   Genes: 553567.3.1218.peg

9. homoserine dehydrogenase (NADPH) (HSDy), EC 1.1.1.3
   L-homoserine + NADP+ ⇌ L-Aspartate 4-semialdehyde + H+ + NADPH  (cytosol)
   Genes: 553567.3.1218.peg

10. homoserine kinase (HSK), EC 2.7.1.39
   ATP + L-homoserine → ADP + H+ + O-phosphonato-L-homoserine(2-)  (cytosol)
   Genes: 553567.3.1220_6.peg

11. Threonine Synthase (THRS), EC 4.2.3.1
   H2O + O-phosphonato-L-homoserine(2-) → phosphate + L-threonine  (cytosol)
   Genes: 553567.3.1219.peg

12. Threonine aldolase (THRAi)
   L-threonine → Acetaldehyde + Glycine  (cytosol)
   Genes: 553567.3.1206.peg

13. glycine-cleavage complex (GCCa), EC 1.4.4.2
   Glycine + H+ + Lipoylprotein → S-Aminomethyldihydrolipoylprotein + CO2  (cytosol)
   Genes: SAGG_RS09665 or SAGG_RS09670

14. glycine cleavage complex (GCCb), EC 2.1.2.10
   S-Aminomethyldihydrolipoylprotein + 5,6,7,8-Tetrahydrofolate → Dihydrolipolprotein + 5,10-Methylenetetrahydrofolate + Ammonium  (cytosol)
   Genes: SAGG_RS09675 and SAGG_RS14400

15. glycine-cleavage complex (GCCc), EC 1.8.1.4
   Dihydrolipolprotein + NAD+ → H+ + Lipoylprotein + NADH  (cytosol)
   Genes: (unknown gene and SAGG_RS14400) or (SAGG_RS09665 and SAGG_RS14400 and SAGG_RS09670)

16. Glycine Hydroxymethyltransferase, Reversible (GHMT2r), EC 2.1.2.1
   L-serine + 5,6,7,8-Tetrahydrofolate ⇌ Glycine + H2O + 5,10-Methylenetetrahydrofolate  (cytosol)
   Genes: 553567.3.2684.peg

17. glycine C-acetyltransferase irreversible (GLYATi)
   Acetyl-CoA + Glycine → L-2-amino-3-oxobutanoic acid + CoA  (cytosol)
   Genes: 553567.3.2214_4.peg

18. L-threonine dehydrogenase (THRD), EC 1.1.1.103
   NAD+ + L-threonine → L-2-amino-3-oxobutanoic acid + H+ + NADH  (cytosol)
   Genes: 553567.3.2211.peg

19. L-Threonine Deaminase (THRD_L), EC 4.3.1.19
   L-threonine → 2-Oxobutanoate + Ammonium  (cytosol)
   Genes: 553567.3.1920_3.peg or 553567.3.580_2.peg

20. 3-Phospho-D-glycerateNAD+ 2-oxidoreductase (PGCDr), EC 1.1.1.95
   3-Phospho-D-glycerate + NAD+ ⇌ 3-phosphonatooxypyruvate(3-) + H+ + NADH  (cytosol)
   Genes: 553567.3.372.peg

21. Phosphoserine Transaminase (PSERT), EC 2.6.1.52
   3-phosphonatooxypyruvate(3-) + L-glutamate → 2-Oxoglutarate + O-Phospho-L-serine  (cytosol)
   Genes: 553567.3.373_3.peg

22. Phosphoserine Phosphatase (L-Serine) (PSP_L), EC 3.1.3.3
   H2O + O-Phospho-L-serine → phosphate + L-serine  (cytosol)
   Genes: 553567.3.371_4.peg